Sulfur metabolism in Arabidopsis thaliana
Subsystem of Model Exported from COBRA Toolbox (emilpaulitz/PCM), a genome-scale metabolic model of Arabidopsis thaliana. It holds 7 reactions and 8 genes.

1. O3-acetyl-L-serine:hydrogen-sulfide 2-amino-2-carboxyethyltransferase; (R00897), EC 2.5.1.47
   Hydrosulfide + O-Acetyl-L-serine => Acetate + Cysteine  (chloroplast)
   Genes: LOC103704221 or LOC103709083 or LOC103715024 or lcl_NC_052405.1_prot_XP_008800744.2_1390

2. sulfite:oxygen oxidoreductase (R00533), EC 1.8.3.1
   H2O, water + O2, oxygen + Sulfite => Hydrogen peroxide + Sulfate  (chloroplast)
   Note: Imported from aragem model, gpr from Uniprot

3. 3'-phospho-5'-adenylyl sulfate 3'-phosphohydrolase (R00508), EC 3.1.3.7
   H2O, water + 3'-Phosphoadenylyl sulfate => Orthophosphate + 4 H+, proton + Adenosine 5-phosphosulfate  (chloroplast)
   Note: Imported from aragem model, gpr from Uniprot

4. ATP:adenylylsulfate 3'-phosphotransferase (R00509), EC 2.7.1.25
   Adenosine 5-triphosphate + 3 H+, proton + Adenosine 5-phosphosulfate => Adenosine 5-diphosphate + 3'-Phosphoadenylyl sulfate  (chloroplast)
   Genes: APK or APK4 or AKN2
   Note: Imported from aragem model, gpr from Uniprot

5. O4-succinyl-L-homoserine:hydrogen sulfide S-(3-amino-3-carboxypropyl)transferase; (R01288), EC 2.5.1.48
   H+, proton + Hydrosulfide + O-Succinyl-L-homoserine => Homocysteine + Succinate  (chloroplast)
   Note: Imported from aragem model, gpr from Uniprot

6. succinyl-CoA:L-homoserine O-succinyltransferase (R01777), EC 2.3.1.46
   H+, proton + Homoserine + Succinyl-CoA <=> CoA + O-Succinyl-L-homoserine  (chloroplast)
   Genes: unknown gene

7. adenylylsulfate sulfohydrolase (R00531), EC 3.6.2.1
   H2O, water + Adenosine 5-phosphosulfate => Adenosine 5-monophosphate + Sulfate + 2 H+, proton  (chloroplast)
   Genes: HIT3
   Note: Imported from aragem model, gpr from Uniprot

Genes: LOC103704221, LOC103709083, LOC103715024, lcl_NC_052405.1_prot_XP_008800744.2_1390, APK, APK4, AKN2, HIT3